Pyruvate metabolism in Saccharomyces cerevisiae S288C
Subsystem of Results_151012_glucose_0.25_iMM904_NADcorrected_1127_FTHFLm_YPD (tlawrence3/Tasmanian-Devil), a genome-scale metabolic model of Saccharomyces cerevisiae S288C. It holds 5 reactions and 8 genes.
The model file names no subsystems; reactions are grouped by the subsystem or pathway that their identifiers have in BiGG, VMH, KEGG or MetaCyc, so a group may be only a fragment of its pathway.

reaction | equation | compartment | EC | gene rule | PMID
Acetyl-CoA synthetase | Acetate + ATP + Coenzyme_A => Acetyl_CoA + AMP + Diphosphate | cytosol | 6.2.1.1 | ACS2 | -
Homocitrate synthase | Acetyl_CoA + 2_Oxoglutarate + H2O => Coenzyme_A + H + 2 Hydroxybutane 1 2 4 tricarboxylate | mitochondrion | - | - | -
Pyruvate decarboxylase | H + Pyruvate => Acetaldehyde + CO2 | cytosol | 4.1.1.1 | PDC6 or PDC5 or PDC1 | -
Alcohol dehydrogenase  reverse rxn  acetaldehyde   ethanol | Acetaldehyde + H + Nicotinamide adenine dinucleotide reduced => Ethanol + NAD+ | cytosol | 1.1.1.1, 1.1.1.71 | ADH1 or ADH4 or ADH5 | -
Alcohol dehydrogenase (ethanol) | Ethanol + NAD+ <=> Acetaldehyde + H + Nicotinamide adenine dinucleotide reduced | cytosol | 1.1.1.1, 1.1.1.71 | SFA1 | -